Burkholderia.gladioli_5_model (LanCong07/maize): Carbohydrates and related molecules
Organism: Burkholderia gladioli
4 reactions and 2 genes.
The model file names no subsystems; reactions are grouped by the subsystem or pathway that their identifiers have in BiGG, VMH, KEGG or MetaCyc, so a group may be only a fragment of its pathway.

reaction | equation | compartment | EC | gene rule | PMID
GALCTD_1: Galactarate dehydratase | D Galactarate → 5 Dehydro 4 deoxy D glucarate + H2O | cytosol | 4.2.1.42 | bin1_SPAdes_re_assembly_contigs_fa_86 | -
D4DGCD: 5 dehydro 4 deoxyglucarate dehydratase | 5 Dehydro 4 deoxy D glucarate + H+ → 2 5 Dioxopentanoate + CO2 + H2O | cytosol | - | - | -
GLCRD_1: Glucarate dehydratase | D-Glucarate → 5 Dehydro 4 deoxy D glucarate + H2O | cytosol | 4.2.1.40 | bin1_SPAdes_re_assembly_contigs_fa_77 | -
MCA: Methyl cis aconitase | 2-Methylcitrate ⇌ Methylisocitrate | cytosol | - | - | -